A KEGG organism pathway
Organism: Tichowtungia aerotolerans (Prokaryotes > Bacteria > Kiritimatiellota > Tichowtungia) (part 2 of 2)
Genes are placed on KEGG's reference pathway by orthology. The organism may not use every step.

Further reactions:
  Prephenate <=> L-Arogenate. Oxaloacetate + L-Arogenate <=> L-Aspartate + Prephenate (R01731, EC 2.6.1.57). Catalysed by aromatic-amino-acid transaminase: GT409_06330.
  L-Arogenate <=> L-Phenylalanine. L-Arogenate <=> L-Phenylalanine + H2O + CO2 (R00691, EC 4.2.1.51). Catalysed by chorismate mutase / prephenate dehydratase: pheA.
  trans,trans-Farnesyl diphosphate <=> di-trans,poly-cis-Undecaprenyl diphosphate. trans,trans-Farnesyl diphosphate + 8 Isopentenyl diphosphate <=> di-trans,poly-cis-Undecaprenyl diphosphate + 8 Diphosphate (R06447, EC 2.5.1.31). Catalysed by undecaprenyl diphosphate synthase: GT409_12460.
  S-Farnesyl protein <=> Protein C-terminal S-farnesyl-L-cysteine. S-Farnesyl protein + H2O <=> Protein C-terminal S-farnesyl-L-cysteine + Peptide (R09845, EC 3.4.24.84). Catalysed by STE24 endopeptidase: GT409_13560.
  Acyl-carrier protein + Malonyl-CoA <=> Malonyl-[acyl-carrier protein]. Malonyl-CoA + Acyl-carrier protein <=> CoA + Malonyl-[acyl-carrier protein] (R01626, EC 2.3.1.39). Catalysed by [acyl-carrier-protein] S-malonyltransferase: fabD (GT409_09010).
  Ultra-long-chain mono-unsaturated trans-2-enoyl-[acyl-carrier protein] <=> Ultra-long-chain mono-unsaturated acyl-[acyl-carrier protein]. Ultra-long-chain mono-unsaturated acyl-[acyl-carrier protein] + NAD+ <=> Ultra-long-chain mono-unsaturated trans-2-enoyl-[acyl-carrier protein] + NADH + H+ (R13269, EC 1.3.1.118). Catalysed by meromycolic acid enoyl-[acyl-carrier protein] reductase: GT409_01570.
  Ultra-long-chain di-unsaturated trans-2-enoyl-[acyl-carrier protein] <=> Ultra-long-chain di-unsaturated acyl-[acyl-carrier protein]. Ultra-long-chain di-unsaturated acyl-[acyl-carrier protein] + NAD+ <=> Ultra-long-chain di-unsaturated trans-2-enoyl-[acyl-carrier protein] + NADH + H+ (R13273, EC 1.3.1.118). Catalysed by meromycolic acid enoyl-[acyl-carrier protein] reductase: GT409_01570.
  Acetyl-CoA <=> Malonyl-CoA. ATP + Acetyl-CoA + HCO3- <=> ADP + Orthophosphate + Malonyl-CoA (R00742, EC 6.4.1.2). Catalysed by acetyl-CoA carboxylase, biotin carboxylase subunit: accC (GT409_01780); acetyl-CoA carboxylase carboxyl transferase subunit alpha: GT409_14515; acetyl-CoA carboxylase carboxyl transferase subunit beta: GT409_15220; acetyl-CoA carboxylase biotin carboxyl carrier protein: accB (GT409_01785).
  cis-beta-D-Glucosyl-2-hydroxycinnamate <=> cis-2-Hydroxycinnamate. cis-beta-D-Glucosyl-2-hydroxycinnamate + H2O <=> cis-2-Hydroxycinnamate + D-Glucose (R04998, EC 3.2.1.21). Catalysed by beta-glucosidase: GT409_10090, GT409_10170.
  Malonyl-CoA <=> Dodecanoyl-[acyl-carrier protein]. Malonyl-CoA + Acetyl-CoA <=> Dodecanoyl-[acyl-carrier protein] (R11671). Catalysed by 3-oxoacyl-[acyl-carrier protein] reductase: fabG (GT409_01210), GT409_11510; [acyl-carrier-protein] S-malonyltransferase: fabD.
  Pyruvate <=> Phosphoenolpyruvate. ATP + Pyruvate <=> ADP + Phosphoenolpyruvate (R00200, EC 2.7.1.40). Catalysed by pyruvate kinase: pyk (GT409_06080).
  Pyruvate <=> Acetyl-CoA. Pyruvate + CoA + NAD+ <=> Acetyl-CoA + CO2 + NADH + H+ (R00209, EC 1.2.1.104). Catalysed by pyruvate dehydrogenase E1 component: aceE (GT409_11715); dihydrolipoyl dehydrogenase: lpdA; pyruvate dehydrogenase E2 component (dihydrolipoyllysine-residue acetyltransferase): GT409_11000, GT409_11720.
  Pyruvate <=> Acetyl-CoA. 2 Reduced ferredoxin + Acetyl-CoA + CO2 + 2 H+ <=> 2 Oxidized ferredoxin + Pyruvate + CoA (R01196, EC 1.2.7.1). Catalysed by pyruvate-ferredoxin/flavodoxin oxidoreductase: nifJ (GT409_09300).
  Oxaloacetate <=> Phosphoenolpyruvate. GTP + Oxaloacetate <=> GDP + Phosphoenolpyruvate + CO2 (R00431, EC 4.1.1.32). Catalysed by phosphoenolpyruvate carboxykinase (GTP): GT409_12450.
  Oxaloacetate <=> Phosphoenolpyruvate. ITP + Oxaloacetate <=> IDP + Phosphoenolpyruvate + CO2 (R00726, EC 4.1.1.32). Catalysed by phosphoenolpyruvate carboxykinase (GTP): GT409_12450.
  Sinapyl alcohol <=> Syringyl lignin (R03919, EC 1.11.1.21). Catalysed by catalase-peroxidase: katG (GT409_01960).
  L-Tyrosine <=> 3-(4-Hydroxyphenyl)pyruvate. L-Tyrosine + 2-Oxoglutarate <=> 3-(4-Hydroxyphenyl)pyruvate + L-Glutamate (R00734, EC 2.6.1.57, 2.6.1.9). Catalysed by histidinol-phosphate aminotransferase: hisC, GT409_08955; aromatic-amino-acid transaminase: GT409_06330.
  Coniferyl alcohol <=> Guaiacyl lignin (R02596, EC 1.11.1.21). Catalysed by catalase-peroxidase: katG.
  4-Coumaryl alcohol <=> p-Hydroxyphenyl lignin (R04007, EC 1.11.1.21). Catalysed by catalase-peroxidase: katG.
  Dimethylallyl diphosphate <=> tRNA containing 6-isopentenyladenosine. Dimethylallyl diphosphate + tRNA adenine <=> Diphosphate + tRNA containing 6-isopentenyladenosine (R01122, EC 2.5.1.75). Catalysed by tRNA dimethylallyltransferase: miaA (GT409_01160).
  (S)-2-Acetolactate <=> (R)-Acetoin. (S)-2-Acetolactate <=> (R)-Acetoin + CO2 (R02948, EC 4.1.1.5). Catalysed by acetolactate decarboxylase: budA (GT409_02940).
  L-Valine <=> 3-Methyl-2-oxobutanoic acid. L-Valine + Pyruvate <=> 3-Methyl-2-oxobutanoic acid + L-Alanine (R01215, EC 2.6.1.66). Catalysed by valine--pyruvate aminotransferase: GT409_14975.
  2-Oxoglutarate <=> Succinyl-CoA. 2-Oxoglutarate + CoA + NAD+ <=> Succinyl-CoA + CO2 + NADH + H+ (R08549, EC 1.2.1.105). Catalysed by dihydrolipoyl dehydrogenase: lpdA.
  L-Glutamate <=> 2-Oxoglutarate. 2 L-Glutamate + NADP+ <=> L-Glutamine + 2-Oxoglutarate + NADPH + H+ (R00114, EC 1.4.1.13). Catalysed by glutamate synthase (NADPH) large chain: GT409_07955; glutamate synthase (NADPH) small chain: GT409_07115, gltA (GT409_07800), gltD (GT409_07845).
  L-Glutamate <=> L-Glutamyl 5-phosphate. ATP + L-Glutamate <=> ADP + L-Glutamyl 5-phosphate (R00239, EC 2.7.2.11). Catalysed by glutamate 5-kinase: proB (GT409_08975).
  L-Glutamate <=> N-Acetyl-L-glutamate. Acetyl-CoA + L-Glutamate <=> CoA + N-Acetyl-L-glutamate (R00259, EC 2.3.1.1). Catalysed by glutamate N-acetyltransferase / amino-acid N-acetyltransferase: argJ (GT409_11695).
  N-Acetyl-L-glutamate <=> N-Acetyl-L-glutamate 5-phosphate. ATP + N-Acetyl-L-glutamate <=> ADP + N-Acetyl-L-glutamate 5-phosphate (R02649, EC 2.7.2.8). Catalysed by acetylglutamate kinase: GT409_00840, argB (GT409_11690).
  Uroporphyrinogen I <=> Coproporphyrinogen I. Uroporphyrinogen I <=> Coproporphyrinogen I + 4 CO2 (R04972, EC 4.1.1.37). Catalysed by uroporphyrinogen decarboxylase: GT409_02445, GT409_14940, GT409_15155.
  3-Phospho-D-glycerate <=> 3-Phospho-D-glyceroyl phosphate. ATP + 3-Phospho-D-glycerate <=> ADP + 3-Phospho-D-glyceroyl phosphate (R01512, EC 2.7.2.3). Catalysed by phosphoglycerate kinase: pgk (GT409_07975).
  3-Phospho-D-glycerate <=> 3-Phosphonooxypyruvate. 3-Phospho-D-glycerate + NAD+ <=> 3-Phosphonooxypyruvate + NADH + H+ (R01513, EC 1.1.1.95). Catalysed by D-3-phosphoglycerate dehydrogenase / 2-oxoglutarate reductase: GT409_15040.
  L-Serine <=> Pyruvate. L-Serine <=> Pyruvate + Ammonia (R00220, EC 4.3.1.19). Catalysed by threonine dehydratase: GT409_15130.
  L-Serine <=> O-Phospho-L-serine. O-Phospho-L-serine + H2O <=> L-Serine + Orthophosphate (R00582, EC 3.1.3.3). Catalysed by phosphoserine / homoserine phosphotransferase: thrH.
  O-Phospho-L-serine <=> 3-Phosphonooxypyruvate. O-Phospho-L-serine + 2-Oxoglutarate <=> 3-Phosphonooxypyruvate + L-Glutamate (R04173, EC 2.6.1.52). Catalysed by phosphoserine aminotransferase: serC (GT409_08690).
  L-Homocysteine <=> L-Methionine. 5-Methyltetrahydrofolate + L-Homocysteine <=> Tetrahydrofolate + L-Methionine (R00946, EC 2.1.1.13). Catalysed by 5-methyltetrahydrofolate--homocysteine methyltransferase: metH (GT409_02705).
  2-(2'-Methylthio)ethylmalic acid <=> 3-(2'-Methylthio)ethylmalic acid (R08620, EC 4.2.1.170). Catalysed by 3-isopropylmalate/(R)-2-methylmalate dehydratase large subunit: leuC.
  2-Oxo-5-methylthiopentanoic acid <=> Homomethionine. 2-Oxo-5-methylthiopentanoic acid + L-Amino acid <=> Homomethionine + 2-Oxo acid (R08622, EC 2.6.1.-). Catalysed by branched-chain amino acid aminotransferase: ilvE, GT409_02935.
  L-Homocysteine <=> L-Methionine. 5-Methyltetrahydropteroyltri-L-glutamate + L-Homocysteine <=> Tetrahydropteroyltri-L-glutamate + L-Methionine (R04405, EC 2.1.1.14). Catalysed by 5-methyltetrahydropteroyltriglutamate--homocysteine methyltransferase: metE (GT409_02180).
  D-Glycerate <=> 2-Phospho-D-glycerate. D-Glycerate + ATP <=> 2-Phospho-D-glycerate + ADP (R08572, EC 2.7.1.165). Catalysed by glycerate 2-kinase: GT409_04865.
  2-Phospho-D-glycerate <=> Phosphoenolpyruvate. 2-Phospho-D-glycerate <=> Phosphoenolpyruvate + H2O (R00658, EC 4.2.1.11). Catalysed by enolase 1/2/3: GT409_13495.
  2-Phospho-D-glycerate <=> 3-Phospho-D-glycerate (R01518, EC 5.4.2.12). Catalysed by 2,3-bisphosphoglycerate-independent phosphoglycerate mutase: GT409_07295.
  Ammonia <=> L-Glutamine. L-Glutamine + H2O <=> L-Glutamate + Ammonia (R00256, EC 3.5.1.2, 6.3.5.5). Catalysed by carbamoyl-phosphate synthase large subunit: carB; carbamoyl-phosphate synthase small subunit: carA; phosphoribosylformylglycinamidine synthase subunit PurQ / glutaminase: GT409_02340.
  L-Proline <=> (S)-1-Pyrroline-5-carboxylate. L-Proline + NAD+ <=> (S)-1-Pyrroline-5-carboxylate + NADH + H+ (R01248, EC 1.5.1.2). Catalysed by pyrroline-5-carboxylate reductase: GT409_13475.
  L-Proline <=> (S)-1-Pyrroline-5-carboxylate. L-Proline + NADP+ <=> (S)-1-Pyrroline-5-carboxylate + NADPH + H+ (R01251, EC 1.5.1.2). Catalysed by pyrroline-5-carboxylate reductase: GT409_13475.
  ATP + Glycerol <=> ADP + sn-Glycerol 3-phosphate (R00847, EC 2.7.1.30). Catalysed by glycerol kinase: glpK (GT409_01555).
  Phosphatidate <=> CDP-diacylglycerol. CTP + Phosphatidate <=> Diphosphate + CDP-diacylglycerol (R01799, EC 2.7.7.41). Catalysed by phosphatidate cytidylyltransferase: GT409_12465.
  L-Glutamate 5-semialdehyde <=> L-Glutamyl 5-phosphate. L-Glutamate 5-semialdehyde + Orthophosphate + NADP+ <=> L-Glutamyl 5-phosphate + NADPH + H+ (R03313, EC 1.2.1.41). Catalysed by glutamate-5-semialdehyde dehydrogenase: GT409_08970.
  N-Acetyl-L-glutamate 5-semialdehyde <=> N-Acetyl-L-glutamate 5-phosphate. N-Acetyl-L-glutamate 5-semialdehyde + Orthophosphate + NADP+ <=> N-Acetyl-L-glutamate 5-phosphate + NADPH + H+ (R03443, EC 1.2.1.38). Catalysed by N-acetyl-gamma-glutamyl-phosphate reductase: GT409_14220.
  sn-Glycerol 3-phosphate <=> Glycerone phosphate. sn-Glycerol 3-phosphate + NAD+ <=> Glycerone phosphate + NADH + H+ (R00842, EC 1.1.1.94). Catalysed by glycerol-3-phosphate dehydrogenase (NAD(P)+): GT409_03510.
  sn-Glycerol 3-phosphate <=> Glycerone phosphate. sn-Glycerol 3-phosphate + NADP+ <=> Glycerone phosphate + NADPH + H+ (R00844, EC 1.1.1.94). Catalysed by glycerol-3-phosphate dehydrogenase (NAD(P)+): GT409_03510.
  sn-Glycerol 3-phosphate <=> 1-Acyl-sn-glycerol 3-phosphate. Acyl phosphate + sn-Glycerol 3-phosphate <=> 1-Acyl-sn-glycerol 3-phosphate + Orthophosphate (R12241, EC 2.3.1.275). Catalysed by acyl phosphate:glycerol-3-phosphate acyltransferase: plsY (GT409_03505).
  D-Ribulose 5-phosphate <=> D-Xylulose 5-phosphate (R01529, EC 5.1.3.1). Catalysed by ribulose-phosphate 3-epimerase: rpe (GT409_13680).
  D-Fructose 6-phosphate <=> D-Fructose 1,6-bisphosphate. ATP + D-Fructose 6-phosphate <=> ADP + D-Fructose 1,6-bisphosphate (R00756, EC 2.7.1.11). Catalysed by 6-phosphofructokinase 1: GT409_06995.
  D-Fructose 1,6-bisphosphate <=> Glycerone phosphate + D-Glyceraldehyde 3-phosphate (R01068, EC 4.1.2.13). Catalysed by fructose-bisphosphate aldolase, class II: fbaA (GT409_05620).
  D-Glyceraldehyde 3-phosphate <=> Glycerone phosphate (R01015, EC 5.3.1.1). Catalysed by triosephosphate isomerase (TIM): GT409_05270.
  D-Glyceraldehyde 3-phosphate <=> 3-Phospho-D-glyceroyl phosphate. D-Glyceraldehyde 3-phosphate + Orthophosphate + NAD+ <=> 3-Phospho-D-glyceroyl phosphate + NADH + H+ (R01061, EC 1.2.1.12). Catalysed by glyceraldehyde 3-phosphate dehydrogenase (phosphorylating): gap (GT409_04850).
  D-Glyceraldehyde 3-phosphate + D-Fructose 6-phosphate <=> D-Erythrose 4-phosphate + D-Xylulose 5-phosphate. D-Fructose 6-phosphate + D-Glyceraldehyde 3-phosphate <=> D-Erythrose 4-phosphate + D-Xylulose 5-phosphate (R01067, EC 2.2.1.1). Catalysed by transketolase: tkt (GT409_14425).
  D-Glyceraldehyde 3-phosphate + Sedoheptulose 7-phosphate <=> D-Xylulose 5-phosphate + D-Ribose 5-phosphate. Sedoheptulose 7-phosphate + D-Glyceraldehyde 3-phosphate <=> D-Ribose 5-phosphate + D-Xylulose 5-phosphate (R01641, EC 2.2.1.1). Catalysed by transketolase: tkt.
  D-Ribose 5-phosphate <=> 5-Phospho-alpha-D-ribose 1-diphosphate. ATP + D-Ribose 5-phosphate <=> AMP + 5-Phospho-alpha-D-ribose 1-diphosphate (R01049, EC 2.7.6.1). Catalysed by ribose-phosphate pyrophosphokinase: prs (GT409_03285).
  D-Fructose 6-phosphate <=> D-Fructose 1,6-bisphosphate. Diphosphate + D-Fructose 6-phosphate <=> Orthophosphate + D-Fructose 1,6-bisphosphate (R00764, EC 2.7.1.90). Catalysed by diphosphate-dependent phosphofructokinase: GT409_13605.
  2-Oxoadipate <=> Glutaryl-CoA. 2-Oxoadipate + CoA + NAD+ <=> Glutaryl-CoA + CO2 + NADH + H+ (R01933, EC 1.2.1.-). Catalysed by dihydrolipoyl dehydrogenase: lpdA.
  Deacetylcephalosporin C <=> Cephalosporin C. Cephalosporin C + H2O <=> Deacetylcephalosporin C + Acetate (R03062, EC 3.1.1.41). Catalysed by cephalosporin-C deacetylase: GT409_02265.
  Indole <=> L-Tryptophan. L-Serine + Indole <=> L-Tryptophan + H2O (R00674, EC 4.2.1.20). Catalysed by tryptophan synthase alpha chain: GT409_00450; tryptophan synthase beta chain: trpB.
  L-Arginine <=> Agmatine. L-Arginine <=> Agmatine + CO2 (R00566, EC 4.1.1.19). Catalysed by arginine decarboxylase: speA (GT409_07690).
  Agmatine <=> N-Carbamoylputrescine. Agmatine + H2O <=> N-Carbamoylputrescine + Ammonia (R01416, EC 3.5.3.12). Catalysed by agmatine deiminase: GT409_09205.
  Agmatine <=> N1-[(S)-3-amino-3-carboxypropyl]agmatine. N1-[(S)-3-amino-3-carboxypropyl]agmatine + NADP+ + H2O <=> Agmatine + L-Aspartate 4-semialdehyde + NADPH + H+ (R13291, EC 1.5.1.55). Catalysed by carboxyaminopropylagmatine dehydrogenase: GT409_07695.
  N1-[(S)-3-amino-3-carboxypropyl]agmatine <=> N1-(3-Aminopropyl)agmatine. N1-[(S)-3-amino-3-carboxypropyl]agmatine <=> N1-(3-Aminopropyl)agmatine + CO2 (R13284, EC 4.1.1.127). Catalysed by carboxyaminopropylagmatine decarboxylase: nspC (GT409_07715).
  Prephenate <=> 3-(4-Hydroxyphenyl)pyruvate. Prephenate + NAD+ <=> 3-(4-Hydroxyphenyl)pyruvate + CO2 + NADH + H+ (R01728, EC 1.3.1.12). Catalysed by prephenate dehydrogenase: GT409_14700.
  Isocitrate <=> Oxalosuccinate. Isocitrate + NADP+ <=> Oxalosuccinate + NADPH + H+ (R01899, EC 1.1.1.42). Catalysed by isocitrate dehydrogenase: GT409_00100.
  Oxalosuccinate <=> 2-Oxoglutarate. Oxalosuccinate <=> 2-Oxoglutarate + CO2 (R00268, EC 1.1.1.42). Catalysed by isocitrate dehydrogenase: GT409_00100.
  (S)-Malate <=> Fumarate. (S)-Malate <=> Fumarate + H2O (R01082, EC 4.2.1.2). Catalysed by fumarate hydratase, class II: GT409_13255.
  D-Glucose 1-phosphate <=> alpha-D-Glucose 6-phosphate (R00959, EC 5.4.2.2). Catalysed by phosphoglucomutase: GT409_09965.
  alpha-D-Glucose 6-phosphate <=> beta-D-Glucose 6-phosphate (R02739, EC 5.3.1.9). Catalysed by glucose-6-phosphate isomerase: GT409_14985.
  beta-D-Glucose 6-phosphate <=> D-Glucono-1,5-lactone 6-phosphate. beta-D-Glucose 6-phosphate + NADP+ <=> D-Glucono-1,5-lactone 6-phosphate + NADPH + H+ (R02736, EC 1.1.1.363, 1.1.1.49). Catalysed by glucose-6-phosphate 1-dehydrogenase: zwf (GT409_15340).
  D-Glucono-1,5-lactone 6-phosphate <=> 6-Phospho-D-gluconate. D-Glucono-1,5-lactone 6-phosphate + H2O <=> 6-Phospho-D-gluconate (R02035, EC 3.1.1.31). Catalysed by 6-phosphogluconolactonase: GT409_13530.
  6-Phospho-D-gluconate <=> D-Ribulose 5-phosphate. 6-Phospho-D-gluconate + NADP+ <=> D-Ribulose 5-phosphate + CO2 + NADPH + H+ (R01528, EC 1.1.1.44). Catalysed by 6-phosphogluconate dehydrogenase: gnd (GT409_05165).
  6-Phospho-D-gluconate <=> D-Ribulose 5-phosphate. 6-Phospho-D-gluconate + NAD+ <=> D-Ribulose 5-phosphate + CO2 + NADH + H+ (R10221, EC 1.1.1.343). Catalysed by 6-phosphogluconate dehydrogenase: gnd.
  beta-D-Glucose 6-phosphate <=> D-Glucono-1,5-lactone 6-phosphate. beta-D-Glucose 6-phosphate + NAD+ <=> D-Glucono-1,5-lactone 6-phosphate + NADH + H+ (R10907, EC 1.1.1.363). Catalysed by glucose-6-phosphate 1-dehydrogenase: zwf.
  alpha-D-Glucose 6-phosphate <=> beta-D-Fructose 6-phosphate (R02740, EC 5.3.1.9). Catalysed by glucose-6-phosphate isomerase: GT409_14985.
  alpha-D-Glucose 6-phosphate <=> D-Fructose 6-phosphate (R13199, EC 5.3.1.9). Catalysed by glucose-6-phosphate isomerase: GT409_14985.
  D-Glucose 1-phosphate <=> D-Glucose 6-phosphate (R08639, EC 5.4.2.2). Catalysed by phosphoglucomutase: GT409_09965.
  D-Glucose 6-phosphate <=> D-Glucose. ATP + D-Glucose <=> ADP + D-Glucose 6-phosphate (R00299, EC 2.7.1.1, 2.7.1.2). Catalysed by hexokinase: GT409_08495; glucokinase: GT409_10355.
  D-Glucose 6-phosphate <=> D-Fructose 6-phosphate (R00771, EC 5.3.1.9). Catalysed by glucose-6-phosphate isomerase: GT409_14985.
  1D-myo-Inositol 3-phosphate <=> myo-Inositol. 1D-myo-Inositol 3-phosphate + H2O <=> myo-Inositol + Orthophosphate (R01187, EC 3.1.3.25). Catalysed by myo-inositol-1(or 4)-monophosphatase: GT409_05390, GT409_15290.
  Starch <=> D-Glucose 1-phosphate. Starch + Orthophosphate <=> Amylose + D-Glucose 1-phosphate (R02111, EC 2.4.1.1). Catalysed by glycogen phosphorylase: glgP (GT409_14125); 4-alpha-glucanotransferase: malQ (GT409_15000).
  alpha,alpha-Trehalose <=> D-Glucose. alpha,alpha-Trehalose + Orthophosphate <=> D-Glucose + beta-D-Glucose 1-phosphate (R02727, EC 2.4.1.64). Catalysed by alpha,alpha-trehalose phosphorylase: pgmB (GT409_00700), pgmB (GT409_04590).
  L-Homoserine <=> O-Succinyl-L-homoserine. Succinyl-CoA + L-Homoserine <=> CoA + O-Succinyl-L-homoserine (R01777, EC 2.3.1.46). Catalysed by homoserine O-succinyltransferase/O-acetyltransferase: GT409_06085.
  L-Threonine <=> 2-Oxobutanoate. L-Threonine <=> 2-Oxobutanoate + Ammonia (R00996, EC 4.3.1.19). Catalysed by threonine dehydratase: GT409_15130.
  Aminofructose 6-phosphate <=> Iminoerythrose 4-phosphate. Aminofructose 6-phosphate + D-Ribose 5-phosphate <=> Iminoerythrose 4-phosphate + Sedoheptulose 7-phosphate (R06590, EC 2.2.1.1). Catalysed by transketolase: tkt.
  AMP <=> ADP. ATP + AMP <=> 2 ADP (R00127, EC 2.7.4.3). Catalysed by adenylate kinase: GT409_01800.
  IMP <=> 1-(5'-Phosphoribosyl)-5-formamido-4-imidazolecarboxamide. IMP + H2O <=> 1-(5'-Phosphoribosyl)-5-formamido-4-imidazolecarboxamide (R01127, EC 3.5.4.10). Catalysed by phosphoribosylaminoimidazolecarboxamide formyltransferase / IMP cyclohydrolase: purH (GT409_00420).
  IMP <=> Xanthosine 5'-phosphate. IMP + NAD+ + H2O <=> Xanthosine 5'-phosphate + NADH + H+ (R01130, EC 1.1.1.205). Catalysed by IMP dehydrogenase: guaB (GT409_08855).
  Xanthosine 5'-phosphate <=> Xanthine. Xanthosine 5'-phosphate + Diphosphate <=> Xanthine + 5-Phospho-alpha-D-ribose 1-diphosphate (R02142, EC 2.4.2.8). Catalysed by hypoxanthine phosphoribosyltransferase: hpt (GT409_02410).
  Xanthosine 5'-phosphate <=> Xanthosine. Xanthosine 5'-phosphate + H2O <=> Xanthosine + Orthophosphate (R02719, EC 3.1.3.5). Catalysed by 5'-nucleotidase: GT409_11395; 5'/3'-nucleotidase: surE (GT409_12705).
  Xanthosine <=> Xanthine. Xanthosine + Orthophosphate <=> Xanthine + alpha-D-Ribose 1-phosphate (R02297, EC 2.4.2.1). Catalysed by purine-nucleoside phosphorylase: GT409_01310; purine/pyrimidine-nucleoside phosphorylase: GT409_08620.
  Sulfate <=> Adenylyl sulfate. ATP + Sulfate <=> Diphosphate + Adenylyl sulfate (R00529, EC 2.7.7.4). Catalysed by bifunctional enzyme CysN/CysC: cysN (GT409_12215); sulfate adenylyltransferase subunit 2: cysD (GT409_12210).
  L-Asparagine <=> L-Aspartate. ATP + L-Aspartate + L-Glutamine + H2O <=> AMP + Diphosphate + L-Asparagine + L-Glutamate (R00578, EC 6.3.5.4). Catalysed by asparagine synthase (glutamine-hydrolysing): asnB (GT409_10020).
  N-Acetylornithine <=> L-Ornithine. N-Acetylornithine + H2O <=> Acetate + L-Ornithine (R00669, EC 3.5.1.16). Catalysed by acetylornithine deacetylase: GT409_05770.
  Ethanol <=> Acetaldehyde. Ethanol + NAD+ <=> Acetaldehyde + NADH + H+ (R00754, EC 1.1.1.1). Catalysed by acetaldehyde dehydrogenase / alcohol dehydrogenase: adhE (GT409_02575); alcohol dehydrogenase: GT409_15065.
  5-Phosphoribosylamine <=> 5-Phospho-alpha-D-ribose 1-diphosphate. 5-Phosphoribosylamine + Diphosphate + L-Glutamate <=> L-Glutamine + 5-Phospho-alpha-D-ribose 1-diphosphate + H2O (R01072, EC 2.4.2.14). Catalysed by amidophosphoribosyltransferase: GT409_01080, GT409_07895.
  L-Leucine <=> 4-Methyl-2-oxopentanoate. L-Leucine + 2-Oxoglutarate <=> 4-Methyl-2-oxopentanoate + L-Glutamate (R01090, EC 2.6.1.42). Catalysed by branched-chain amino acid aminotransferase: ilvE, GT409_02935.
  alpha-D-Glucose <=> beta-D-Glucose (R01602, EC 5.1.3.3). Catalysed by aldose 1-epimerase: GT409_05420.
  beta-D-Glucose <=> beta-D-Glucose 6-phosphate. ATP + beta-D-Glucose <=> ADP + beta-D-Glucose 6-phosphate (R01600, EC 2.7.1.1, 2.7.1.2). Catalysed by hexokinase: GT409_08495; glucokinase: GT409_10355.
  alpha-D-Glucose <=> alpha-D-Glucose 6-phosphate. ATP + alpha-D-Glucose <=> ADP + alpha-D-Glucose 6-phosphate (R01786, EC 2.7.1.1, 2.7.1.2). Catalysed by hexokinase: GT409_08495; glucokinase: GT409_10355.
  N-Acetylornithine <=> N-Acetyl-L-glutamate 5-semialdehyde. N-Acetylornithine + 2-Oxoglutarate <=> N-Acetyl-L-glutamate 5-semialdehyde + L-Glutamate (R02283, EC 2.6.1.11). Catalysed by acetylornithine/N-succinyldiaminopimelate aminotransferase: GT409_11495.
  Prunasin <=> Mandelonitrile. Prunasin + H2O <=> Mandelonitrile + D-Glucose (R02558, EC 3.2.1.21). Catalysed by beta-glucosidase: GT409_10090, GT409_10170.
  Prunasin <=> Amygdalin. Prunasin + D-Glucose <=> Amygdalin + H2O (R02985, EC 3.2.1.21). Catalysed by beta-glucosidase: GT409_10090, GT409_10170.
  5-Phosphoribosylamine <=> 5'-Phosphoribosylglycinamide. ATP + 5-Phosphoribosylamine + Glycine <=> ADP + Orthophosphate + 5'-Phosphoribosylglycinamide (R04144, EC 6.3.4.13). Catalysed by phosphoribosylamine---glycine ligase: purD (GT409_05370).
  5'-Phosphoribosylglycinamide <=> 5'-Phosphoribosyl-N-formylglycinamide. 10-Formyltetrahydrofolate + 5'-Phosphoribosylglycinamide <=> Tetrahydrofolate + 5'-Phosphoribosyl-N-formylglycinamide (R04325, EC 2.1.2.2). Catalysed by phosphoribosylglycinamide formyltransferase 1: purN (GT409_11780).
  5'-Phosphoribosyl-N-formylglycinamide <=> 2-(Formamido)-N1-(5'-phosphoribosyl)acetamidine. ATP + 5'-Phosphoribosyl-N-formylglycinamide + L-Glutamine + H2O <=> ADP + Orthophosphate + 2-(Formamido)-N1-(5'-phosphoribosyl)acetamidine + L-Glutamate (R04463, EC 6.3.5.3). Catalysed by phosphoribosylformylglycinamidine synthase subunit PurQ / glutaminase: GT409_02340; phosphoribosylformylglycinamidine synthase subunit PurSL: GT409_02430.
  2-(Formamido)-N1-(5'-phosphoribosyl)acetamidine <=> Aminoimidazole ribotide. ATP + 2-(Formamido)-N1-(5'-phosphoribosyl)acetamidine <=> ADP + Orthophosphate + Aminoimidazole ribotide (R04208, EC 6.3.3.1). Catalysed by phosphoribosylformylglycinamidine cyclo-ligase: GT409_01185.
  5-Carboxyamino-1-(5-phospho-D-ribosyl)imidazole <=> 1-(5-Phospho-D-ribosyl)-5-amino-4-imidazolecarboxylate (R07405, EC 5.4.99.18). Catalysed by 5-(carboxyamino)imidazole ribonucleotide mutase: purE (GT409_05385).
  1-(5-Phospho-D-ribosyl)-5-amino-4-imidazolecarboxylate <=> 1-(5'-Phosphoribosyl)-5-amino-4-(N-succinocarboxamide)-imidazole. ATP + 1-(5-Phospho-D-ribosyl)-5-amino-4-imidazolecarboxylate + L-Aspartate <=> ADP + Orthophosphate + 1-(5'-Phosphoribosyl)-5-amino-4-(N-succinocarboxamide)-imidazole (R04591, EC 6.3.2.6). Catalysed by phosphoribosylaminoimidazole-succinocarboxamide synthase: GT409_14170.
  1-(5'-Phosphoribosyl)-5-amino-4-(N-succinocarboxamide)-imidazole <=> 1-(5'-Phosphoribosyl)-5-amino-4-imidazolecarboxamide. 1-(5'-Phosphoribosyl)-5-amino-4-(N-succinocarboxamide)-imidazole <=> Fumarate + 1-(5'-Phosphoribosyl)-5-amino-4-imidazolecarboxamide (R04559, EC 4.3.2.2). Catalysed by adenylosuccinate lyase: purB (GT409_09985).
  1-(5'-Phosphoribosyl)-5-amino-4-imidazolecarboxamide <=> 1-(5'-Phosphoribosyl)-5-formamido-4-imidazolecarboxamide. 10-Formyltetrahydrofolate + 1-(5'-Phosphoribosyl)-5-amino-4-imidazolecarboxamide <=> Tetrahydrofolate + 1-(5'-Phosphoribosyl)-5-formamido-4-imidazolecarboxamide (R04560, EC 2.1.2.3). Catalysed by phosphoribosylaminoimidazolecarboxamide formyltransferase / IMP cyclohydrolase: purH.
  Links Very-long-chain acyl-[acyl-carrier protein] and Very-long-chain trans-2-enoyl-[acyl-carrier protein]. Very-long-chain acyl-[acyl-carrier protein] + NAD+ <=> Very-long-chain trans-2-enoyl-[acyl-carrier protein] + NADH + H+ (R13265, EC 1.3.1.118). Catalysed by meromycolic acid enoyl-[acyl-carrier protein] reductase: GT409_01570.
  UDP-glucose <=> D-Glucose 1-phosphate. UTP + D-Glucose 1-phosphate <=> Diphosphate + UDP-glucose (R00289, EC 2.7.7.64). Catalysed by UDP-sugar pyrophosphorylase: GT409_04725.
  D-Fructose <=> D-Fructose 6-phosphate. ATP + D-Fructose <=> ADP + D-Fructose 6-phosphate (R00760, EC 2.7.1.1, 2.7.1.4). Catalysed by hexokinase: GT409_08495; fructokinase: GT409_01095.
  UDP-glucose <=> Sucrose 6'-phosphate. UDP-glucose + D-Fructose 6-phosphate <=> UDP + Sucrose 6'-phosphate (R00766, EC 2.4.1.14). Catalysed by sucrose-phosphate synthase: GT409_01100.
  (S)-3-Methyl-2-oxopentanoic acid + Enzyme N6-(lipoyl)lysine <=> [Dihydrolipoyllysine-residue (2-methylpropanoyl)transferase] S-(2-methylbutanoyl)dihydrolipoyllysine + CO2 (R04225, EC 1.2.4.4). Catalysed by 2-oxoisovalerate dehydrogenase E1 component: GT409_01975, GT409_11010.
  Enzyme N6-(dihydrolipoyl)lysine + NAD+ <=> Enzyme N6-(lipoyl)lysine + NADH + H+ (R07618, EC 1.8.1.4). Catalysed by dihydrolipoyl dehydrogenase: lpdA.
  Long-chain acyl-[acyl-carrier protein] + NAD+ <=> Long-chain trans-2-enoyl-[acyl-carrier protein] + NADH + H+ (R13261, EC 1.3.1.118). Catalysed by meromycolic acid enoyl-[acyl-carrier protein] reductase: GT409_01570.

Other genes on the map:
  GT409_02085: pyruvate, phosphate dikinase [K01006; EC 2.7.9.1]
  plsX (GT409_09000): phosphate acyltransferase PlsX [K03621; EC 2.3.1.274]
  GT409_09200: acyltransferase [K12251; EC 3.5.1.53]

The pathway described above: Biosynthesis of secondary metabolites - Tichowtungia aerotolerans
KEGG pathway taer01110

Modules complete in this genome:
  Lysine biosynthesis, DAP aminotransferase pathway, aspartate => lysine (M00527)
  Valine/isoleucine biosynthesis, pyruvate => valine / 2-oxobutanoate => isoleucine (M00019)
  Cysteine biosynthesis, serine => cysteine (M00021)
  Tryptophan biosynthesis, chorismate => tryptophan (M00023)
  Phenylalanine biosynthesis, chorismate => phenylpyruvate => phenylalanine (M00024)
  C10-C20 isoprenoid biosynthesis, bacteria (M00364)
  C10-C20 isoprenoid biosynthesis, archaea (M00365)
  Pantothenate biosynthesis, valine/L-aspartate => pantothenate (M00119)
  Threonine biosynthesis, aspartate => homoserine => threonine (M00018)
  Leucine biosynthesis, 2-oxoisovalerate => 2-oxoisocaproate (M00432)
  Heme biosynthesis, archaea, siroheme => heme (M00847)
  dTDP-L-Rha biosynthesis, Glc-1P => dTDP-L-Rha (M00793)
